Arginine and proline metabolism in Enterococcus faecalis TX0109
Subsystem of AGORA2 Enterococcus faecalis TX0109, a genome-scale metabolic model of Enterococcus faecalis TX0109, version 2.01. It holds 24 reactions and 40 genes.

1. 5-deoxyadenosine nuclosidase (5DOAN)
   5-Deoxyadenosine + H2O => 5-deoxyribose + Adenine  (cytosol)

2. Adenosylmethionine Decarboxylase (ADMDC), EC 4.1.1.50
   S-Adenosyl-L-methionine + H+ => S-Adenosylmethioninamine + CO2  (cytosol)
   Rhea 15984; KEGG R00178; MetaNetX MNXR95455

3. Agmantine deiminase (AGMD), EC 3.5.3.12
   agmatinium(2+) + H2O => N-Carbamoylputrescine + Ammonium  (cytosol)
   Genes: HMPREF9505_RS17595 or WP_002364800.1
   MetaNetX MNXR81576

4. Arginine deiminase (ARGDA), EC 3.5.3.6
   L-arginine + H2O => L-citrulline + Ammonium  (cytosol)
   Genes: (WP_002356129.1 or HMPREF9505_RS06340) or (HMPREF9505_RS06340 or WP_002356129.1)
   MetaNetX MNXR81722

5. Carbamate kinase (CBMKr), EC 2.7.2.2
   ATP + CO2 + Ammonium <=> ADP + Carbamoyl phosphate + 2 H+  (cytosol)
   Genes: HMPREF9505_RS06330 or WP_002362589.1 or HMPREF9505_RS13790 or WP_002355590.1 or HMPREF9505_RS17590 or HMPREF9505_RS08475
   MetaNetX MNXR81878

6. N-acetylornithine carbamoyltransferase (ACOCT), EC 2.1.3.9
   N(2)-acetyl-L-ornithine + Carbamoyl phosphate => N-Acetyl-L-citrulline + phosphate  (cytosol)
   Genes: HMPREF9505_RS15510 or WP_002380305.1
   MetaNetX MNXR8742

7. L-Erythro-4-Hydroxyglutamate:2-Oxoglutarate Aminotransferase (EHGLAT), EC 2.6.1.1
   2-Oxoglutarate + erythro-4-hydroxy-L-glutamate(1-) => 4-hydroxy-2-oxoglutarate(2-) + L-glutamate  (cytosol)
   Genes: HMPREF9505_RS06285 or HMPREF9505_RS04655 or WP_002359774.1 or HMPREF9505_RS09165 or WP_002397948.1
   MetaNetX MNXR33771

8. 2-dehydro-3-deoxy-phosphogluconate aldolase (DDPGA), EC 4.1.2.14
   4-hydroxy-2-oxoglutarate(2-) <=> glyoxylate + Pyruvate  (cytosol)
   Genes: ((HMPREF9505_RS13980 or HMPREF9505_RS14475 or WP_002359031.1) and (HMPREF9505_RS14475 or HMPREF9505_RS13980)) or (WP_002359031.1 or HMPREF9505_RS14475 or HMPREF9505_RS13980)
   MetaNetX MNXR1487

9. glutamate 5-kinase (GLU5K), EC 2.7.2.11
   ATP + L-glutamate => ADP + L-Glutamate 5-phosphate  (cytosol)
   Genes: 749502.3.608.peg
   MetaNetX MNXR32778

10. Glutamate-5-semialdehyde dehydrogenase, reversible (G5SDr), EC 1.2.1.41
   L-Glutamate 5-phosphate + H+ + NADPH <=> L-Glutamate 5-semialdehyde + NADP+ + phosphate  (cytosol)
   Genes: 749502.3.609.peg
   MetaNetX MNXR2454

11. ornithine transacetylase (ORNTAC), EC 2.3.1.35
   N(2)-acetyl-L-ornithine + L-glutamate <=> N-acetyl-L-glutamate(2-) + Ornithine  (cytosol)
   Genes: 749502.3.1641_17.peg or 749502.3.974_17.peg
   MetaNetX MNXR32051

12. L-Arginine:glycine amidinotransferase (ARGAMDTR)
   4-Aminobutanoate + L-arginine <=> 4-Guanidinobutanoate + Ornithine  (cytosol)
   Genes: HMPREF9505_RS03860

13. 4-Guanidinobutanoate amidinohydrolase (4GBTAH)
   4-Guanidinobutanoate + H2O <=> 4-Aminobutanoate + Urea  (cytosol)
   Genes: HMPREF9505_RS13810 or HMPREF9505_RS13755 or HMPREF9505_RS11185 or HMPREF9505_RS11180

14. ornithine cyclodeaminase (ORNCD), EC 4.3.1.12
   Ornithine => Ammonium + L-proline  (cytosol)
   Genes: 749502.3.538.peg
   MetaNetX MNXR83536

15. L-ProlineNADP+ 5-oxidoreductase (P5CRyr), EC 1.5.1.2
   NADP+ + L-proline <=> 1-Pyrroline-5-carboxylate + 2 H+ + NADPH  (cytosol)
   Genes: WP_002398031.1 or HMPREF9505_RS04990 or WP_002397928.1 or HMPREF9505_RS08970
   MetaNetX MNXR7299

16. L-ProlineNAD+ 5-Oxidoreductase (PRO1x), EC 1.5.1.2, 1.5.99.8
   NAD+ + L-proline => 1-Pyrroline-5-carboxylate + 2 H+ + NADH  (cytosol)
   Genes: HMPREF9505_RS08970 or WP_002398031.1 or HMPREF9505_RS04990 or WP_002397928.1
   Rhea 14108; KEGG R01248; MetaNetX MNXR102303

17. ornithine transaminase (ORNTA), EC 2.6.1.13
   2-Oxoglutarate + Ornithine => L-Glutamate 5-semialdehyde + L-glutamate  (cytosol)
   MetaNetX MNXR32050

18. gamma-glutamyl-gamma aminobutyric acid dehydrogenase (GGGABADr), EC 1.2.1.-
   gamma-glutamyl-gamma-butyraldehyde + H2O + NADP+ <=> gamma-glutamyl-gamma aminobutyric acid + 2 H+ + NADPH  (cytosol)
   Genes: WP_002397810.1 or HMPREF9505_RS12600
   MetaNetX MNXR2598

19. Gamma-glutamyl-gamma aminobutyric acid dehydrogenase, NAD (GGGABARr), EC 1.2.1.-
   gamma-glutamyl-gamma-butyraldehyde + H2O + NAD+ <=> gamma-glutamyl-gamma aminobutyric acid + 2 H+ + NADH  (cytosol)
   Genes: WP_002397810.1 or HMPREF9505_RS12600
   MetaNetX MNXR85589

20. Glutathionylspermidine amidase (GSPMDA), EC 3.5.1.78
   Glutathionylspermidine + H2O => Reduced glutathione + Spermidine  (cytosol)
   Genes: WP_002389547.1
   MetaNetX MNXR2822

21. Spermidine:putrescine 4-aminobutyltransferase (PSCNABT)
   Putrescine + Spermidine <=> trimethylenediaminium + Homospermidine  (cytosol)
   Genes: WP_002358342.1 or WP_002398526.1

22. Putrescine:putrescine 4-aminobutyltransferase (ammonia-forming) (PTRCABT)
   2 Putrescine <=> Homospermidine + Ammonium  (cytosol)
   Genes: WP_002398526.1 or WP_002358342.1

23. methylthioadenosine nucleosidase (MTAN), EC 3.2.2.16
   5-Methylthioadenosine + H2O => 5-Methylthio-D-ribose + Adenine  (cytosol)
   Genes: HMPREF9505_RS13395 and HMPREF9505_RS13395
   MetaNetX MNXR3638

24. Succinylarginine dihydrolase (SADH), EC 2.6.1.69
   2 H2O + 2 H+ + N2-Succinyl-L-arginine => CO2 + 2 Ammonium + N2-Succinyl-L-ornithine  (cytosol)
   Genes: WP_002356129.1 or HMPREF9505_RS06340
   MetaNetX MNXR84149